Organism: Homo sapiens
Category: Metabolic

## Reactions and transport
1. NADH + Dihydroxyacetone phosphate + Hydrogen Ion => NAD + Glycerol 3-phosphate; enzyme: Glycerol-3-phosphate dehydrogenase [NAD(+)], cytoplasmic (GPD1)
2. Palmitoleyl-CoA + Glycerol 3-phosphate => Coenzyme A + LPA(16:1(9Z)/0:0); enzyme: Glycerol-3-phosphate acyltransferase 1, mitochondrial (GPAM)
3. Eicosapentaenoyl-CoA + LPA(16:1(9Z)/0:0) => Coenzyme A + PA(16:1(9Z)/20:5(5Z,8Z,11Z,14Z,17Z)); enzyme: 1-acyl-sn-glycerol-3-phosphate acyltransferase alpha (AGPAT1)
4. Water + PA(16:1(9Z)/20:5(5Z,8Z,11Z,14Z,17Z)) => DG(16:1(9Z)/20:5(5Z,8Z,11Z,14Z,17Z)/0:0) + Phosphate; enzyme: Phosphatidate phosphatase LPIN1 (LPIN1)
5. Docosahexaenoyl-CoA + DG(16:1(9Z)/20:5(5Z,8Z,11Z,14Z,17Z)/0:0) => Coenzyme A + TG(16:1(9Z)/20:5(5Z,8Z,11Z,14Z,17Z)/22:6(4Z,7Z,10Z,13Z,16Z,19Z)); enzyme: Diacylglycerol O-acyltransferase 1 (DGAT1)

## Linked pathways
Glycolysis via Dihydroxyacetone phosphate

## Proteins
Glycerol-3-phosphate acyltransferase 1, mitochondrial (GPAM, Q9HCL2); Glycerol-3-phosphate dehydrogenase [NAD(+)], cytoplasmic (GPD1, P21695); 1-acyl-sn-glycerol-3-phosphate acyltransferase alpha (AGPAT1, Q99943); Diacylglycerol O-acyltransferase 1 (DGAT1, O75907); Phosphatidate phosphatase LPIN1 (LPIN1, Q14693)

## Metabolites
Coenzyme A; DG(16:1(9Z)/20:5(5Z,8Z,11Z,14Z,17Z)/0:0); Dihydroxyacetone phosphate; Docosahexaenoyl-CoA; Eicosapentaenoyl-CoA; Glycerol 3-phosphate; Hydrogen Ion; LPA(16:1(9Z)/0:0); NAD; NADH; PA(16:1(9Z)/20:5(5Z,8Z,11Z,14Z,17Z)); Palmitoleyl-CoA; Phosphate; TG(16:1(9Z)/20:5(5Z,8Z,11Z,14Z,17Z)/22:6(4Z,7Z,10Z,13Z,16Z,19Z)); Water

## Description
A triglyceride (TG, triacylglycerol, TAG, or triacylglyceride) is an ester derived from glycerol and three fatty acids. Triglycerides are the main constituents of body fat in humans and other animals, as well as vegetable fat. They are also present in the blood to enable the bidirectional transference of adipose fat and blood glucose from the liver, and are a major component of human skin oils. (Wikipedia) De novo biosynthesis of triglycerides is also known as the phosphatidic acid pathway, and it is mainly associated with the liver and adipose tissue. All membrane-localized enzymes are coloured dark green in the image. First, dihydroxyacetone phosphate (or glycerone phosphate) from glycolysis is used by the cytosolic enzyme glycerol-3-phosphate dehydrogenase [NAD(+)] to synthesize sn-glycerol 3-phosphate. Second, the mitochondrial outer membrane enzyme glycerol-3-phosphate acyltransferase esterifies an acyl-group to the sn-1 position of sn-glycerol 3-phosphate to form 1-acyl-sn-glycerol 3-phosphate (lysophosphatidic acid or LPA). The next three steps are localized to the endoplasmic reticulum membrane. The enzyme 1-acyl-sn-glycerol-3-phosphate acyltransferase converts LPA into phosphatidic acid (1,2-diacyl-sn-glycerol 3-phosphate) by esterifying an acyl-group to the sn-2 position of the glycerol backbone. Next, magnesium-dependent phosphatidate phosphatase catalyzes the conversion of phosphatidic acid into diacylglycerol. Last, the enzyme diacylglycerol O-acyltransferase synthesizes triacylglycerol from diacylglycerol and a fatty acyl-CoA.

## References
PMID 18238778, PMID 21873652, PMID 16214399, PMID 8944226, PMID 24549054, PMID 7772607, PMID 14702039, PMID 17974005

Pathway: De Novo Triacylglycerol Biosynthesis TG(16:1(9Z)/20:5(5Z,8Z,11Z,14Z,17Z)/22:6(4Z,7Z,10Z,13Z,16Z,19Z)) (SMP0021626, PW022501)